One subsystem of allOutput (diCenzo-GC/S_meliloti_pSymA_swapping), a genome-scale metabolic model of an organism or community that the file does not name: 18 reactions and 8 genes.
The model file names no subsystems; reactions are grouped by the subsystem or pathway that their identifiers have in BiGG, VMH, KEGG or MetaCyc, so a group may be only a fragment of its pathway.

- HMA + UDP-N-acetylglucosamine => ACP + UDP-3-O-(beta-hydroxymyristoyl)-N-acetylglucosamine in the cytosol. 3 Hydroxytetradecanoly acyl carrier protein UDP N acetyl (EC 2.3.1.129), encoded by smc02091.
- H2O + UDP-3-O-(beta-hydroxymyristoyl)-N-acetylglucosamine <=> Acetate + UDP-3-O-(beta-hydroxymyristoyl)-D-glucosamine in the cytosol. UDP-3-O-acetylglucosamine deacetylase (EC 3.5.1.108), encoded by smc01875.
- HMA + UDP-3-O-(beta-hydroxymyristoyl)-D-glucosamine => H+ + ACP + UDP-2,3-bis(3-hydroxytetradecanoyl)glucosamine in the cytosol. UDP-3-O-(3-hydroxymyristoyl)glucosamine acyltransferase (EC 2.3.1.191), encoded by smc02093.
- Lipid X + UDP-2,3-bis(3-hydroxytetradecanoyl)glucosamine <=> UDP + Lipid A disaccharide in the cytosol. UDP-2,3-bis(3-hydroxytetradecanoyl)-beta-D-glucosamine:2,3-bis-(3- (EC 2.4.1.182), encoded by smc02089.
- ATP + Lipid A disaccharide <=> ADP + Lipid IV(A) in the cytosol. ATP:2,3,2',3'-tetrakis(3-hydroxytetradecanoyl)-D-glucosaminyl-beta- (EC 2.7.1.130), encoded by smc00892.
- CMP-KDO + Lipid IV(A) => CMP + KDO-lipid IV(A) in the cytosol. 3-deoxy-D-manno-octulosonic acid transferase (EC 2.4.99.12), encoded by unknown gene.
- CMP-KDO + KDO-lipid IV(A) => CMP + kdo2-lipid iva in the cytosol. 3-deoxy-D-manno-octulosonic acid transferase (EC 2.4.99.13), encoded by unknown gene.
- Dodecanoyl-ACP + kdo2-lipid iva => ACP + Lauroyl-KDO2-lipid IV(A) in the cytosol. Endotoxin Synthesis (lauroyl transferase) (EC 2.3.1.-, 2.3.1.241), encoded by smc04268.
- Lauroyl-KDO2-lipid IV(A) + Myristoyl-ACP => ACP + kdo2-lipid a in the cytosol. Endotoxin Synthesis (myristoyl transferase) (EC 2.3.1.-), encoded by unknown gene.
- H2O + UDP-2,3-bis(3-hydroxytetradecanoyl)glucosamine => UMP + Lipid X in the cytosol. UDP-2,3-bis(3-hydroxytetradecanoyl)glucosamine diphosphatase (EC 3.6.1.54), encoded by unknown gene.
- H2O + Phosphoenolpyruvate + D-Arabinose5-phosphate => H+ + Phosphate + 3-Deoxy-D-manno-octulosonate8-phosphate in the cytosol. 2-Dehydro-3-deoxy-D-octonate-8-phosphate (EC 2.5.1.55, 4.1.2.16), encoded by smc01027.
- H2O + 3-Deoxy-D-manno-octulosonate8-phosphate => H+ + Phosphate + KDO in the cytosol. 3-Deoxy-D-manno-octulosonate-8-phosphate 8-phosphohydrolase (EC 3.1.3.45), encoded by unknown gene.
- CTP + KDO => PPi + CMP-KDO in the cytosol. CTP:3-deoxy-D-manno-octulosonate cytidylyltransferase (EC 2.7.7.38), encoded by smc02898.
- Sedoheptulose7-phosphate => D-Glycero-D-manno-heptose7-phosphate in the cytosol. sedoheptulose 7-phosphate isomerase (EC 5.3.1.28), encoded by unknown gene.
- ATP + D-Glycero-D-manno-heptose7-phosphate => ADP + D-Glycero-D-manno-heptose1-7-bisphosphate in the cytosol. D-glycero-D-manno-heptose 7-phosphate kinase (EC 2.7.1.167), encoded by unknown gene.
- H2O + D-Glycero-D-manno-heptose1-7-bisphosphate => H+ + Phosphate + D-Glycero-D-manno-heptose1-phosphate in the cytosol. D-glycero-D-manno-heptose 1,7-bisphosphate phosphatase (EC 3.1.3.82), encoded by unknown gene.
- ATP + D-Glycero-D-manno-heptose1-phosphate => PPi + ADP-D-glycero-D-manno-heptose in the cytosol. D-glycero-D-manno-hepose 1-phosphate adenyltransferase (EC 2.7.7.70), encoded by unknown gene.
- ADP-D-glycero-D-manno-heptose => ADP-L-glycero-D-manno-heptose in the cytosol. ADP-D-glycero-D-manno-heptose 6-epimerase (EC 5.1.3.20), encoded by unknown gene.

Subsystem: Lipopolysaccharide biosynthesis